Psychrobacter_sp_A1_bc48_testmultiplegenomes (TheMEMOLab/SalmonMicrobialGenomeAtlas_SMGA): Citrate cycle (TCA cycle)
Organism: an organism or community that the file does not name
11 reactions and 11 genes.
The model file names no subsystems; reactions are grouped by the subsystem or pathway that their identifiers have in BiGG, VMH, KEGG or MetaCyc, so a group may be only a fragment of its pathway.

reaction | equation | compartment | EC | gene rule | PMID
S malate NAD plus oxidoreductase | NAD+ + L-Malate <=> H+ + NADH + Oxaloacetate | cytosol | 1.1.1.299, 1.1.1.37 | Psychrobacter_sp._A1_bc48__testmultiplegenomes.RAST.CDS.2793 | -
acetyl CoA oxaloacetate C acetyltransferase thioester hydrolysing | H2O + Acetyl-CoA + Oxaloacetate => H+ + CoA + Citrate | cytosol | 2.3.3.1, 2.3.3.16, 2.3.3.3 | Psychrobacter_sp._A1_bc48__testmultiplegenomes.RAST.CDS.350 | -
citrate hydro lyase cis aconitate forming | Citrate <=> H2O + Cis-Aconitate | cytosol | 4.2.1.3, 4.2.1.4 | Psychrobacter_sp._A1_bc48__testmultiplegenomes.RAST.CDS.77 or Psychrobacter_sp._A1_bc48__testmultiplegenomes.RAST.CDS.2324 | -
isocitrate hydro lyase cis aconitate forming | Isocitrate <=> H2O + Cis-Aconitate | cytosol | 4.2.1.3 | Psychrobacter_sp._A1_bc48__testmultiplegenomes.RAST.CDS.77 or Psychrobacter_sp._A1_bc48__testmultiplegenomes.RAST.CDS.2324 | -
Succinate CoA ligase ADP forming | ATP + CoA + Succinate <=> ADP + Phosphate + Succinyl-CoA | cytosol | 6.2.1.5 | Psychrobacter_sp._A1_bc48__testmultiplegenomes.RAST.CDS.360 and Psychrobacter_sp._A1_bc48__testmultiplegenomes.RAST.CDS.359 | -
succinyl CoA enzyme N6 dihydrolipoyllysine S succinyltransferase | Succinyl-CoA + Dihydrolipoamide <=> CoA + S-Succinyldihydrolipoamide | cytosol | 2.3.1.61 | Psychrobacter_sp._A1_bc48__testmultiplegenomes.RAST.CDS.357 | -
R03316 | 3-Carboxy-1-hydroxypropyl-ThPP + Lipoamide <=> Thiamine diphosphate + S-Succinyldihydrolipoamide | cytosol | 1.2.4.2 | Psychrobacter_sp._A1_bc48__testmultiplegenomes.RAST.CDS.356 | -
R00621 | H+ + Thiamine diphosphate + 2-Oxoglutarate => CO2 + 3-Carboxy-1-hydroxypropyl-ThPP | cytosol | 1.2.4.2 | Psychrobacter_sp._A1_bc48__testmultiplegenomes.RAST.CDS.356 | -
S malate hydro lyase fumarate forming | L-Malate <=> H2O + Fumarate | cytosol | 4.2.1.2 | Psychrobacter_sp._A1_bc48__testmultiplegenomes.RAST.CDS.2608 | -
Isocitrate NADP plus oxidoreductase | NADP+ + Isocitrate <=> H+ + NADPH + Oxalatosuccinate(3-) | cytosol | 1.1.1.42 | Psychrobacter_sp._A1_bc48__testmultiplegenomes.RAST.CDS.628 or Psychrobacter_sp._A1_bc48__testmultiplegenomes.RAST.CDS.629 | -
oxalosuccinate carboxy lyase 2 oxoglutarate forming | H+ + Oxalatosuccinate(3-) => CO2 + 2-Oxoglutarate | cytosol | 1.1.1.42, 4.1.1.- | Psychrobacter_sp._A1_bc48__testmultiplegenomes.RAST.CDS.628 or Psychrobacter_sp._A1_bc48__testmultiplegenomes.RAST.CDS.629 | -

Genes: Psychrobacter_sp._A1_bc48__testmultiplegenomes.RAST.CDS.628, Psychrobacter_sp._A1_bc48__testmultiplegenomes.RAST.CDS.629, Psychrobacter_sp._A1_bc48__testmultiplegenomes.RAST.CDS.2793, Psychrobacter_sp._A1_bc48__testmultiplegenomes.RAST.CDS.350, Psychrobacter_sp._A1_bc48__testmultiplegenomes.RAST.CDS.360, Psychrobacter_sp._A1_bc48__testmultiplegenomes.RAST.CDS.359, Psychrobacter_sp._A1_bc48__testmultiplegenomes.RAST.CDS.356, Psychrobacter_sp._A1_bc48__testmultiplegenomes.RAST.CDS.2608, Psychrobacter_sp._A1_bc48__testmultiplegenomes.RAST.CDS.77, Psychrobacter_sp._A1_bc48__testmultiplegenomes.RAST.CDS.2324, Psychrobacter_sp._A1_bc48__testmultiplegenomes.RAST.CDS.357